One subsystem of AGORA 1.03 Lactobacillus amylovorus GRL 1112, a genome-scale metabolic model of Lactobacillus amylovorus GRL 1112: 14 reactions and 17 genes.

- 2 ATP + L-glutamine + H2O + Bicarbonate → 2 ADP + Carbamoyl phosphate + L-glutamate(1-) + 2 H+ + phosphate in the cytosol. Carbamoyl-Phosphate Synthase (Glutamine-Hydrolysing) (EC 6.3.5.5), encoded by 695560.3.peg.1270 or 695560.3.peg.1271 or 695560.3.peg.1568 or 695560.3.peg.1569.
- L-aspartate(1-) + Carbamoyl phosphate → N-Carbamoyl-L-aspartate + H+ + phosphate in the cytosol. aspartate carbamoyltransferase (EC 2.1.3.2), encoded by 695560.3.peg.1571.
- (S)-dihydroorotate + H2O ⇌ N-Carbamoyl-L-aspartate + H+ in the cytosol. Dihydroorotase (EC 3.5.2.3), encoded by 695560.3.peg.1570.
- ATP + L-glutamine + H2O + UTP → ADP + CTP + L-glutamate(1-) + 2 H+ + phosphate in the cytosol. CTP Synthase (Glutamine) (EC 6.3.4.2), encoded by 695560.3.peg.257.
- (S)-dihydroorotate + Ubiquinone-8 → Orotate + Ubiquinol-8 in the cytosol. dihydoorotic acid dehydrogenase (quinone8), encoded by 695560.3.peg.1573.
- Orotate + 5-Phospho-alpha-D-ribose 1-diphosphate → Orotidine 5-phosphate + Diphosphate in the cytosol. Orotidine-5-phosphate pyrophosphate phosphoribosyltransferase, encoded by 695560.3.peg.1575.
- H+ + Orotidine 5-phosphate → CO2 + UMP in the cytosol. Orotidine-5-Phosphate Decarboxylase (EC 4.1.1.23), encoded by 695560.3.peg.1574.
- (S)-dihydroorotate + Menaquinone 8 → Menaquinol 8 + Orotate in the cytosol. dihydroorotic acid (menaquinone-8), encoded by 695560.3.peg.1573.
- GTP + Thymidine → dTMP + GDP + H+ in the cytosol. thymidine kinase GTPThymidine, no gene assigned.
- ATP + Uridine → ADP + H+ + UMP in the cytosol. Uridine Kinase (ATP:Uridine) (EC 2.7.1.213, 2.7.1.48), encoded by g.3001.peg.1789.
- GTP + Uridine → GDP + H+ + UMP in the cytosol. uridine kinase (GTP:Uridine) (EC 2.7.1.48), encoded by g.3001.peg.1789.
- ITP(3-) + Uridine → H+ + IDP(3-) + UMP in the cytosol. Urik3 (EC 2.7.1.48), encoded by g.3001.peg.1789.
- dTTP + Uridine → dTDP + H+ + UMP in the cytosol. uridine kinase (dTTP:Uridine), no gene assigned.
- alpha-D-Ribose 5-phosphate + uracil ⇌ H2O + Pseudouridine 5-phosphate in the cytosol. yUMP synthetase, encoded by (g.3001.peg.1027 and (g.3001.peg.141 or g.3001.peg.956)) or (unknown gene and g.3001.peg.623 and unknown genes and g.3001.peg.1012 and g.3001.peg.905).

Subsystem: Pyrimidine synthesis